Cardiolipin Biosynthesis CL(10:0/10:0/13:0/15:0) (SMP0175375)

Organism: Homo sapiens
Category: Metabolite Pathway / Metabolic

Reactions among these elements:
1. Dihydroxyacetone phosphate + NADH => Glycerol 3-phosphate + NAD; catalysed by Glycerol-3-phosphate dehydrogenase [NAD(+)], cytoplasmic (GPD1)
2. Decanoyl-CoA + Glycerol 3-phosphate => Coenzyme A + LysoPA(10:0/0:0); catalysed by Glycerol-3-phosphate acyltransferase (GPAM), glycerol-3-phosphate acyltransferase
3. LysoPA(10:0/0:0) + Decanoyl-CoA => Coenzyme A + PA(10:0/10:0); catalysed by 1-Acyl-sn-glycerol-3-phosphate acyltransferase epsilon

Proteins:
Glycerol-3-phosphate dehydrogenase [NAD(+)], cytoplasmic (GPD1, P21695); 1-Acyl-sn-glycerol-3-phosphate acyltransferase epsilon (AGPAT5, Q9NUQ2); Phosphatidate cytidylyltransferase 2 (CDS2, O95674); CDP-diacylglycerol--glycerol-3-phosphate 3-phosphatidyltransferase, mitochondrial (PGS1, Q32NB8); Phosphatidylglycerophosphatase and protein-tyrosine phosphatase 1 (PTPMT1, Q8WUK0); Cardiolipin synthase (CRLS1, Q9UJA2); Glycerol-3-phosphate acyltransferase

Genes in the diagram:
GPAM

Metabolites:
CDP-DG(10:0/10:0); Coenzyme A; Cytidine monophosphate; Cytidine triphosphate; Decanoyl-CoA; Dihydroxyacetone phosphate; Glycerol 3-phosphate; Hydrogen Ion; LysoPA(10:0/0:0); NAD; NADH; PA(10:0/10:0); PG(16:0/16:0); PGP(10:0/10:0); Phosphate; Pyrophosphate; Water

Summary:
Cardiolipin (CL) is an important component of the inner mitochondrial membrane where it constitutes about 20% of the total lipid composition. It is essential for the optimal function of numerous enzymes that are involved in mitochondrial energy metabolism (Wikipedia). Cardiolipin biosynthesis occurs mainly in the mitochondria, but there also exists an alternative synthesis route for CDP-diacylglycerol that takes place in the endoplasmic reticulum. This second route may supplement this pathway. All membrane-localized enzymes are coloured dark green in the image. First, dihydroxyacetone phosphate (or glycerone phosphate) from glycolysis is used by the cytosolic enzyme glycerol-3-phosphate dehydrogenase [NAD(+)] to synthesize sn-glycerol 3-phosphate. Second, the mitochondrial outer membrane enzyme glycerol-3-phosphate acyltransferase esterifies an acyl-group to the sn-1 position of sn-glycerol 3-phosphate to form 1-acyl-sn-glycerol 3-phosphate (lysophosphatidic acid or LPA). Third, the enzyme 1-acyl-sn-glycerol-3-phosphate acyltransferase converts LPA into phosphatidic acid (PA or 1,2-diacyl-sn-glycerol 3-phosphate) by esterifying an acyl-group to the sn-2 position of the glycerol backbone. PA is then transferred to the inner mitochondrial membrane to continue cardiolipin synthesis. Fourth, magnesium-dependent phosphatidate cytidylyltransferase catalyzes the conversion of PA into CDP-diacylglycerol. Fifth, CDP-diacylglycerol--glycerol-3-phosphate 3-phosphatidyltransferase synthesizes phosphatidylglycerophosphate (PGP). Sixth, phosphatidylglycerophosphatase and protein-tyrosine phosphatase dephosphorylates PGP to form phosphatidylglycerol (PG). Last, cardiolipin synthase catalyzes the synthesis of cardiolipin by transferring a phosphatidyl group from a second CDP-diacylglycerol to PG. It requires a divalent metal cation cofactor.

References:
PMID 16678169, PMID 21173190, PMID 22409430, PMID 18238778, PMID 16460752, PMID 24549054, PMID 7772607, PMID 14702039, PMID 17974005